AGORA2 Enterococcus faecium E1258: Cholesterol metabolism
Organism: Enterococcus faecium E1258
4 reactions and 4 genes.

reaction | equation | compartment | EC | gene rule | PMID
Dimethylallyltranstransferase | Dimethylallyl diphosphate + Isopentenyl diphosphate -> Geranyl diphosphate + Diphosphate | cytosol | 2.5.1.1 | unknown gene and OGW_RS15480 and unknown genes | -
Geranyltranstransferase | Geranyl diphosphate + Isopentenyl diphosphate -> Farnesyl diphosphate + Diphosphate | cytosol | 2.5.1.10 | unknown gene and OGW_RS15480 and unknown genes | -
Farnesyltranstransferase | Farnesyl diphosphate + Isopentenyl diphosphate -> 2-trans,6-trans,10-trans-geranylgeranyl diphosphate(3-) + Diphosphate | cytosol | 2.5.1.29 | OGW_RS17575 or OGW_RS17570 | -
Farnesyltranstransferase (Trans, Trans, Cis-Geranylgeranyl Diphosphate-Generating) | Farnesyl diphosphate + Isopentenyl diphosphate -> Diphosphate + trans,trans,cis-Geranylgeranyl diphosphate | cytosol | 2.5.1.- | OGW_RS06775 | -